Chloroalkane and chloroalkene degradation in an organism or community that the file does not name
Subsystem of 1496.3126.PATRIC.KEGGprot.bhi (csbl/cdifficile_diet_interactions), a genome-scale metabolic model of an organism or community that the file does not name. It holds 8 reactions and 10 genes.
The model file names no subsystems; reactions are grouped by the subsystem or pathway that their identifiers have in BiGG, VMH, KEGG or MetaCyc, so a group may be only a fragment of its pathway.
Identifiers like metf:CFE53_03355 are KEGG genes, often of other species, which seem to stand in for this genome's matching genes.

reaction | equation | compartment | EC | gene rule | PMID
Reduced Ferredoxin:Acetylene Oxidoreductase (Atp-Hydrolysing) | Ethyne + H2O + ATP + H+ + Reducedferredoxin ⇌ Ethylene + ADP + Phosphate + Oxidizedferredoxin | cytosol | 1.18.6.1 | metf:CFE53_03355 or mzi:HWN40_01995 | -
cis-3-Chloro-2-propene-1-ol:NAD+ oxidoreductase | cis-3-Chloro-2-propene-1-ol + NAD ⇌ cis-3-Chloroallyl aldehyde + NADH + H+ | cytosol | 1.1.1.1 | cdc:CD196_2753 or cdc:CD196_0353 or pfu:PF0075 or toc:Toce_0214 or pdc:CDIF630_03291 | -
rxn06890 | H2O + cis-3-Chloroallyl aldehyde → cis-3-Chloroacrylic acid + 3 H+ | cytosol | 1.2.1.3 | cdc:CD196_2070 | -
rxn03790 | PCE + H+ ⇌ TCE + Cl- | cytosol | 1.97.1.8 | shal:SHALO_1495 | -
rxn03792 | TCE + H+ ⇌ cis-1,2-Dichloroethene + Cl- | cytosol | 1.97.1.8 | shal:SHALO_1495 | -
rxn03791 | H+ + TCE ⇌ trans-1,2-Dichloroethene + Cl- | cytosol | 1.97.1.8 | shal:SHALO_1495 | -
Formaldehyde dehydrogenase | Formaldehyde + H2O + NAD ⇌ NADH + Formate + 2 H+ | cytosol | 1.2.1.46 | malk:MalAC0309_0109 | -
Chloroacetaldehyde:NAD+ oxidoreductase | 2-Chloroethanal + H2O + NAD ⇌ Chloroacetic acid + NADH + 2 H+ | cytosol | 1.2.1.-, 1.2.1.3 | cdc:CD196_2070 | -